One subsystem of AGORA2 Escherichia coli P0302308 10, a genome-scale metabolic model of Escherichia coli P0302308 10, version 2.01: 18 reactions and 16 genes.

- L-aspartate + Water + O2 -> Hydrogen peroxide + Ammonium + Oxaloacetate in the cytosol. L-aspartate oxidase (EC 1.4.3.16), encoded by ECP030230810_RS11180.
- L-aspartate + Fumarate -> proton + Iminoaspartate + Succinate in the cytosol. L-aspartate oxidase (EC 1.4.3.16), no gene assigned.
- Dihydroxyacetone phosphate + Iminoaspartate -> 2 Water + hydrogenphosphate + quinolinate(2-) in the cytosol. quinolinate synthase (EC 4.1.99.-), encoded by 1116158.3.786.peg.
- 2 proton + 5-Phospho-alpha-D-ribose 1-diphosphate + quinolinate(2-) -> Carbon dioxide + Nicotinate D-ribonucleotide + Diphosphate in the cytosol. Nicotinate-Nucleotide Diphosphorylase (Carboxylating) (EC 2.4.2.19), encoded by 1116158.3.105.peg.
- ATP + proton + Nicotinate D-ribonucleotide -> Deamino-NAD+ + Diphosphate in the cytosol. Nicotinate-Nucleotide Adenylyltransferase (EC 2.7.7.1, 2.7.7.18), encoded by 1116158.3.686_4.peg.
- ATP + Deamino-NAD+ + Ammonium -> AMP + proton + Nicotinamide adenine dinucleotide + Diphosphate in the cytosol. NAD synthase (nh3) (EC 6.3.1.5, 6.3.5.1), encoded by 1116158.3.1888.peg.
- 5,6-Dimethylbenzimidazole + Nicotinate D-ribonucleotide -> N1-(5-Phospho-alpha-D-ribosyl)-5,6-dimethylbenzimidazole + proton + Nicotinate in the cytosol. Nicotinate-nucleotide dimethylbenzimidazole phosphoribosyltransferase (EC 2.4.2.21), encoded by ECP030230810_RS14135.
- proton + Nicotinate + 5-Phospho-alpha-D-ribose 1-diphosphate -> Nicotinate D-ribonucleotide + Diphosphate in the cytosol. NAPRTase (EC 2.4.2.11), encoded by ECP030230810_RS19035.
- Water + Nicotinate D-ribonucleotide -> Nicotinate D-ribonucleoside + hydrogenphosphate in the cytosol. Nicotinate D-Ribonucleotide Phosphohydrolase (EC 3.1.3.-, 3.1.3.5), encoded by ECP030230810_RS21640.
- proton + Nicotinate + alpha-D-Ribose 1-phosphate <-> Nicotinate D-ribonucleoside + hydrogenphosphate in the cytosol. nucleotide phosphatase (EC 2.4.2.1), encoded by ECP030230810_RS01705.
- L-aspartate + O2 -> Hydrogen peroxide + proton + Iminoaspartate in the cytosol. L-aspartate oxidase (EC 1.4.3.16), encoded by 1116158.3.2783.peg.
- ATP + Nicotinamide adenine dinucleotide -> ADP + proton + Nicotinamide adenine dinucleotide phosphate in the cytosol. NAD Kinase (EC 2.7.1.23), encoded by ECP030230810_RS10950.
- dTTP + Nicotinamide adenine dinucleotide -> dTDP + proton + Nicotinamide adenine dinucleotide phosphate in the cytosol. NAD kinase (dTTP) (EC 2.7.1.23), encoded by ECP030230810_RS10950.
- ATP + proton + NMN -> Nicotinamide adenine dinucleotide + Diphosphate in the cytosol. nicotinamide-nucleotide adenylyltransferase (EC 2.7.7.1, 2.7.7.18), encoded by ECP030230810_RS01675.
- ADP + proton + NMN -> ATP + N-Ribosylnicotinamide in the cytosol. NMN phosphatase (EC 3.1.3.2), encoded by ECP030230810_RS01675.
- hydrogenphosphate + N-Ribosylnicotinamide <-> proton + Nicotinamide + alpha-D-Ribose 1-phosphate in the cytosol. Purine-Nucleoside Phosphorylase (EC 2.4.2.-, 2.4.2.1), encoded by ECP030230810_RS01705.
- Water + Nicotinamide -> Nicotinate + Ammonium in the cytosol. nicotinamidase (EC 3.5.1.19), encoded by ECP030230810_RS15235.
- Nicotinamide adenine dinucleotide + Nicotinamide adenine dinucleotide phosphate - reduced <-> Nicotinamide adenine dinucleotide - reduced + Nicotinamide adenine dinucleotide phosphate in the cytosol. NAD(P) transhydrogenase (B-specific) (EC 1.6.1.1), encoded by ECP030230810_RS03970 or ECP030230810_RS16045 or ECP030230810_RS16050.

Genes: ECP030230810_RS11180, 1116158.3.2783.peg, ECP030230810_RS10950, 1116158.3.1888.peg, ECP030230810_RS19035, ECP030230810_RS01675, ECP030230810_RS15235, 1116158.3.686_4.peg, ECP030230810_RS14135, 1116158.3.105.peg, ECP030230810_RS01705, ECP030230810_RS21640, 1116158.3.786.peg, ECP030230810_RS03970, ECP030230810_RS16045, ECP030230810_RS16050

Subsystem: NAD metabolism